Phosphatidylcholine/Phosphatidylethanolamine Biosynthesis PC(i-15:0/16:1(9Z)) | PE(i-15:0/16:1(9Z)) (SMP0100141, PW101168)

Organism: Caenorhabditis elegans
Category: Metabolite Pathway / Metabolic

Description
Phosphatidylcholines (PC) are a class of phospholipids that incorporate a phosphocholine headgroup into a diacylglycerol backbone. They are the most abundant phospholipid in eukaryotic cell membranes and has both structural and signalling roles. In eukaryotes, there exist two phosphatidylcholine biosynthesis pathways: the Kennedy pathway and the methylation pathway. The Kennedy pathway begins with the direct phosphorylation of free choline into phosphocholine followed by conversion into CDP-choline and subsequently phosphatidylcholine. It is the major synthesis route in animals. In the visualization, all enzymes that are dark green in colour are membrane-localized. The first reaction of the Kennedy pathway involves the cytosol-localized enzyme choline/ethanolamine kinase catalyzing the conversion of choline into phosphocholine. Second, choline-phosphate cytidylyltransferase, localized to the endoplasmic reticulum membrane, catalyzes the conversion of phosphocholine to CDP-choline. Last, choline/ethanolaminephosphotransferase catalyzes phosphatidylcholine biosynthesis from CDP-choline. It requires either magnesium or manganese ions as cofactors. A parallel Kennedy pathway forms phosphatidylethanolamine from ethanolamine. Phosphatidylethanolamines (PE) are a class of phospholipids that incorporate a phosphoric acid headgroup into a diacylglycerol backbone. They are the second most abundant phospholipid in eukaryotic cell membranes, and contrary to phosphatidylcholine, they are concentrated with phosphatidylserine in the cell membrane's inner leaflet. Phosphatidylethanolamine is also synthesized from phosphatidylserine at the mitochondrial inner membrane by phosphatidylserine decarboxylase. Phosphatidylserine, itself, is synthesized using a base-exchange reaction with phosphatidylcholine. This reaction is catalyzed by phosphatidylserine synthase which is located in the endoplasmic reticulum membrane.

Steps
1. Ethanolamine + Adenosine triphosphate => Adenosine diphosphate + Hydrogen Ion + O-Phosphoethanolamine; catalyst: Putative choline kinase B3 (ckb-3); EC 2.7.1.82
2. Cytidine triphosphate + O-Phosphoethanolamine => CDP-Ethanolamine + Pyrophosphate; catalyst: Phosphocholine CYtidylylTransferase (pcyt-2.1); EC 2.7.7.14
3. CDP-Ethanolamine + DG(i-15:0/16:1(9Z)/0:0) => Cytidine monophosphate + PE(i-15:0/16:1(9Z)); catalyst: Choline/EthanolaminePhosphoTransferase (cept-1)
4. Transport: PE(i-15:0/16:1(9Z)) [Endoplasmic Reticulum Membrane] => PE(i-15:0/16:1(9Z)) [Mitochondrial Inner Membrane]
5. Transport: PS(i-15:0/16:1(9Z)) [Endoplasmic Reticulum Membrane] => PS(i-15:0/16:1(9Z)) [Mitochondrial Inner Membrane]
6. PS(i-15:0/16:1(9Z)) => Carbon dioxide + PE(i-15:0/16:1(9Z)); catalyst: Phosphatidylserine decarboxylase proenzyme, mitochondrial (psd-1)
7. Choline + Adenosine triphosphate => Adenosine diphosphate + Phosphorylcholine; catalyst: Putative choline kinase B3 (ckb-3)
8. Cytidine triphosphate + Phosphorylcholine => CDP-Choline + Pyrophosphate; catalyst: Putative choline-phosphate cytidylyltransferase (pcyt-1); EC 2.7.7.15
9. CDP-Choline + DG(i-15:0/16:1(9Z)/0:0) => Cytidine monophosphate + Hydrogen Ion + PC(i-15:0/16:1(9Z)); catalyst: Choline/EthanolaminePhosphoTransferase (cept-1)
10. L-Serine + PC(i-15:0/16:1(9Z)) => Choline + PS(i-15:0/16:1(9Z)); catalyst: PhosphatidylSerine SYnthase (pssy-1); EC 2.7.8.-

Proteins
PhosphatidylSerine SYnthase (pssy-1, Q09643); Phosphocholine CYtidylylTransferase (pcyt-2.1, X5LPX5); Putative choline-phosphate cytidylyltransferase (pcyt-1, P49583); Phosphatidylserine decarboxylase proenzyme, mitochondrial (psd-1, Q10949); Choline/EthanolaminePhosphoTransferase (cept-1, G5EC09); Putative choline kinase B3 (ckb-3, P46560)

Metabolites
Adenosine diphosphate; Adenosine triphosphate; CDP-Choline; CDP-Ethanolamine; Carbon dioxide; Choline; Cytidine monophosphate; Cytidine triphosphate; DG(i-15:0/16:1(9Z)/0:0); Ethanolamine; Hydrogen Ion; L-Serine; O-Phosphoethanolamine; PC(i-15:0/16:1(9Z)); PE(i-15:0/16:1(9Z)); PS(i-15:0/16:1(9Z)); Phosphorylcholine; Pyrophosphate

References
PMID 28978773, PMID 26121959, PMID 9851916, PMID 12758145